Cardiolipin Biosynthesis CL(12:0/i-13:0/i-15:0/i-24:0) (SMP0193432)

Organism: Homo sapiens
Category: Metabolite Pathway / Metabolic

Reactions among these elements
1. Dihydroxyacetone phosphate + NADH => Glycerol 3-phosphate + NAD; catalysed by Glycerol-3-phosphate dehydrogenase [NAD(+)], cytoplasmic (GPD1)
2. Lauroyl-CoA + Glycerol 3-phosphate => Coenzyme A + LysoPA(12:0/0:0); catalysed by Glycerol-3-phosphate acyltransferase (GPAM), glycerol-3-phosphate acyltransferase

Proteins
Glycerol-3-phosphate dehydrogenase [NAD(+)], cytoplasmic (GPD1, P21695); 1-Acyl-sn-glycerol-3-phosphate acyltransferase epsilon (AGPAT5, Q9NUQ2); Phosphatidate cytidylyltransferase 2 (CDS2, O95674); CDP-diacylglycerol--glycerol-3-phosphate 3-phosphatidyltransferase, mitochondrial (PGS1, Q32NB8); Phosphatidylglycerophosphatase and protein-tyrosine phosphatase 1 (PTPMT1, Q8WUK0); Cardiolipin synthase (CRLS1, Q9UJA2); Glycerol-3-phosphate acyltransferase

Genes in the diagram
GPAM

Metabolites
CDP-DG(i-15:0/i-24:0); Coenzyme A; Cytidine monophosphate; Cytidine triphosphate; Dihydroxyacetone phosphate; Glycerol 3-phosphate; Hydrogen Ion; Isotridecanoyl-CoA; Lauroyl-CoA; LysoPA(12:0/0:0); NAD; NADH; PG(16:0/16:0); Phosphate; Pyrophosphate; Water

Summary
Cardiolipin (CL) is an important component of the inner mitochondrial membrane where it constitutes about 20% of the total lipid composition. It is essential for the optimal function of numerous enzymes that are involved in mitochondrial energy metabolism (Wikipedia). Cardiolipin biosynthesis occurs mainly in the mitochondria, but there also exists an alternative synthesis route for CDP-diacylglycerol that takes place in the endoplasmic reticulum. This second route may supplement this pathway. All membrane-localized enzymes are coloured dark green in the image. First, dihydroxyacetone phosphate (or glycerone phosphate) from glycolysis is used by the cytosolic enzyme glycerol-3-phosphate dehydrogenase [NAD(+)] to synthesize sn-glycerol 3-phosphate. Second, the mitochondrial outer membrane enzyme glycerol-3-phosphate acyltransferase esterifies an acyl-group to the sn-1 position of sn-glycerol 3-phosphate to form 1-acyl-sn-glycerol 3-phosphate (lysophosphatidic acid or LPA). Third, the enzyme 1-acyl-sn-glycerol-3-phosphate acyltransferase converts LPA into phosphatidic acid (PA or 1,2-diacyl-sn-glycerol 3-phosphate) by esterifying an acyl-group to the sn-2 position of the glycerol backbone. PA is then transferred to the inner mitochondrial membrane to continue cardiolipin synthesis. Fourth, magnesium-dependent phosphatidate cytidylyltransferase catalyzes the conversion of PA into CDP-diacylglycerol. Fifth, CDP-diacylglycerol--glycerol-3-phosphate 3-phosphatidyltransferase synthesizes phosphatidylglycerophosphate (PGP). Sixth, phosphatidylglycerophosphatase and protein-tyrosine phosphatase dephosphorylates PGP to form phosphatidylglycerol (PG). Last, cardiolipin synthase catalyzes the synthesis of cardiolipin by transferring a phosphatidyl group from a second CDP-diacylglycerol to PG. It requires a divalent metal cation cofactor.

References
PMID 16678169, PMID 21173190, PMID 22409430, PMID 18238778, PMID 16460752, PMID 24549054, PMID 7772607, PMID 14702039, PMID 17974005